# De Novo Triacylglycerol Biosynthesis TG(18:3(6Z,9Z,12Z)/22:6(4Z,7Z,10Z,13Z,16Z,19Z)/20:5(5Z,8Z,11Z,14Z,17Z)) (SMP0157019)

Organism: Bos taurus
Category: Metabolite Pathway / Metabolic
Propagated by homology from SMP0024718

## Description
A triglyceride (TG, triacylglycerol, TAG, or triacylglyceride) is an ester derived from glycerol and three fatty acids. Triglycerides are the main constituents of body fat in humans and other animals, as well as vegetable fat. They are also present in the blood to enable the bidirectional transference of adipose fat and blood glucose from the liver, and are a major component of human skin oils. (Wikipedia) De novo biosynthesis of triglycerides is also known as the phosphatidic acid pathway, and it is mainly associated with the liver and adipose tissue. All membrane-localized enzymes are coloured dark green in the image. First, dihydroxyacetone phosphate (or glycerone phosphate) from glycolysis is used by the cytosolic enzyme glycerol-3-phosphate dehydrogenase [NAD(+)] to synthesize sn-glycerol 3-phosphate. Second, the mitochondrial outer membrane enzyme glycerol-3-phosphate acyltransferase esterifies an acyl-group to the sn-1 position of sn-glycerol 3-phosphate to form 1-acyl-sn-glycerol 3-phosphate (lysophosphatidic acid or LPA). The next three steps are localized to the endoplasmic reticulum membrane. The enzyme 1-acyl-sn-glycerol-3-phosphate acyltransferase converts LPA into phosphatidic acid (1,2-diacyl-sn-glycerol 3-phosphate) by esterifying an acyl-group to the sn-2 position of the glycerol backbone. Next, magnesium-dependent phosphatidate phosphatase catalyzes the conversion of phosphatidic acid into diacylglycerol. Last, the enzyme diacylglycerol O-acyltransferase synthesizes triacylglycerol from diacylglycerol and a fatty acyl-CoA.

## Reactions among these elements
1. Dihydroxyacetone phosphate + NADH => Glycerol 3-phosphate + NAD; catalysed by Glycerol-3-phosphate dehydrogenase [NAD(+)], cytoplasmic (GPD1)
2. γ-Linolenoyl-CoA + Glycerol 3-phosphate => Coenzyme A + LysoPA(18:3(6Z,9Z,12Z)/0:0); catalysed by Glycerol-3-phosphate acyltransferase (GNPAT)
3. LysoPA(18:3(6Z,9Z,12Z)/0:0) + Docosahexaenoyl-CoA => Coenzyme A + PA(18:3(6Z,9Z,12Z)/22:6(4Z,7Z,10Z,13Z,16Z,19Z)); catalysed by 1-Acyl-sn-glycerol-3-phosphate acyltransferase (AGPAT1)
4. PA(18:3(6Z,9Z,12Z)/22:6(4Z,7Z,10Z,13Z,16Z,19Z)) + Water => DG(18:3(6Z,9Z,12Z)/22:6(4Z,7Z,10Z,13Z,16Z,19Z)/0:0) + Phosphate; catalysed by Phosphatidate phosphatase
5. DG(18:3(6Z,9Z,12Z)/22:6(4Z,7Z,10Z,13Z,16Z,19Z)/0:0) + Eicosapentaenoyl-CoA => TG(18:3(6Z,9Z,12Z)/22:6(4Z,7Z,10Z,13Z,16Z,19Z)/20:5(5Z,8Z,11Z,14Z,17Z)) + Coenzyme A; catalysed by Diacylglycerol O-acyltransferase

## Proteins
Glycerol-3-phosphate dehydrogenase [NAD(+)], cytoplasmic (GPD1, Q5EA88)

## Metabolites
Coenzyme A; DG(18:3(6Z,9Z,12Z)/22:6(4Z,7Z,10Z,13Z,16Z,19Z)/0:0); Dihydroxyacetone phosphate; Docosahexaenoyl-CoA; Eicosapentaenoyl-CoA; Glycerol 3-phosphate; Hydrogen Ion; LysoPA(18:3(6Z,9Z,12Z)/0:0); NAD; NADH; PA(18:3(6Z,9Z,12Z)/22:6(4Z,7Z,10Z,13Z,16Z,19Z)); Phosphate; TG(18:3(6Z,9Z,12Z)/22:6(4Z,7Z,10Z,13Z,16Z,19Z)/20:5(5Z,8Z,11Z,14Z,17Z)); Water; γ-Linolenoyl-CoA

## References
PMID 16305752, PMID 16276094, PMID 11860120, PMID 19393038, PMID 11827942, PMID 12077321